One subsystem of ecModel (SysBioChalmers/EnzymeConstrained_humanModels), a genome-scale metabolic model of Homo sapiens: 3590 reactions and 330 genes (part 14 of 15).

3162. Transport of 1-Eicosatetraenoylglycerophosphocholine (Delta 8, 11, 14, 17), Sn1-Lpc (20:4) (arm)
   ATP + H2O + 1-Eicosatetraenoylglycerophosphocholine (Delta 8, 11, 14, 17), Sn1-Lpc (20:4) -> pmet_PCHOLN204_HSABCt  (cytosol)
   Genes: ATP8B2 or ATP10A

3163. Transport of 1-Eicosatetraenoylglycerophosphocholine (Delta 8, 11, 14, 17), Sn1-Lpc (20:4) (No1)
   2.1786e-06 prot_P98198 [extracellular] + pmet_PCHOLN204_HSABCt [cytosol] -> ADP [cytosol] + H+ [cytosol] + Pi [cytosol] + 1-Eicosatetraenoylglycerophosphocholine (Delta 8, 11, 14, 17), Sn1-Lpc (20:4) [extracellular]
   Genes: ATP8B2

3164. Transport of 1-Eicosatetraenoylglycerophosphocholine (Delta 8, 11, 14, 17), Sn1-Lpc (20:4) (No2)
   2.1786e-06 prot_O60312 [extracellular] + pmet_PCHOLN204_HSABCt [cytosol] -> ADP [cytosol] + H+ [cytosol] + Pi [cytosol] + 1-Eicosatetraenoylglycerophosphocholine (Delta 8, 11, 14, 17), Sn1-Lpc (20:4) [extracellular]
   Genes: ATP10A

3165. Transport of 1-Eicosapentenoylglycerophosphocholine (Delta 5, 8, 11, 14, 17), Sn1-Lpc (20:5), Vescicular, EC 3.6.3.44, 3.6.3.1
   1-Eicosapentenoylglycerophosphocholine (Delta 5, 8, 11, 14, 17), Sn1-Lpc (20:5) [extracellular] -> 1-Eicosapentenoylglycerophosphocholine (Delta 5, 8, 11, 14, 17), Sn1-Lpc (20:5) [cytosol]

3166. Transport of 1-Eicosapentenoylglycerophosphocholine (Delta 5, 8, 11, 14, 17), Sn1-Lpc (20:5) (arm)
   ATP + H2O + 1-Eicosapentenoylglycerophosphocholine (Delta 5, 8, 11, 14, 17), Sn1-Lpc (20:5) -> pmet_PCHOLN205_HSABCt  (cytosol)
   Genes: ATP8B2 or ATP10A

3167. Transport of 1-Eicosapentenoylglycerophosphocholine (Delta 5, 8, 11, 14, 17), Sn1-Lpc (20:5) (No1)
   2.1786e-06 prot_P98198 [extracellular] + pmet_PCHOLN205_HSABCt [cytosol] -> ADP [cytosol] + H+ [cytosol] + Pi [cytosol] + 1-Eicosapentenoylglycerophosphocholine (Delta 5, 8, 11, 14, 17), Sn1-Lpc (20:5) [extracellular]
   Genes: ATP8B2

3168. Transport of 1-Eicosapentenoylglycerophosphocholine (Delta 5, 8, 11, 14, 17), Sn1-Lpc (20:5) (No2)
   2.1786e-06 prot_O60312 [extracellular] + pmet_PCHOLN205_HSABCt [cytosol] -> ADP [cytosol] + H+ [cytosol] + Pi [cytosol] + 1-Eicosapentenoylglycerophosphocholine (Delta 5, 8, 11, 14, 17), Sn1-Lpc (20:5) [extracellular]
   Genes: ATP10A

3169. Transport of 1-Docosatetraenoylglycerophosphocholine (Delta 7, 10, 13, 16), Sn1-Lpc (22:4), Vescicular, EC 3.6.3.44, 3.6.3.1
   1-Docosatetraenoylglycerophosphocholine (Delta 7, 10, 13, 16), Sn1-Lpc (22:4) [extracellular] -> 1-Docosatetraenoylglycerophosphocholine (Delta 7, 10, 13, 16), Sn1-Lpc (22:4) [cytosol]

3170. Transport of 1-Docosatetraenoylglycerophosphocholine (Delta 7, 10, 13, 16), Sn1-Lpc (22:4) (arm)
   ATP + H2O + 1-Docosatetraenoylglycerophosphocholine (Delta 7, 10, 13, 16), Sn1-Lpc (22:4) -> pmet_PCHOLN224_HSABCt  (cytosol)
   Genes: ATP8B2 or ATP10A

3171. Transport of 1-Docosatetraenoylglycerophosphocholine (Delta 7, 10, 13, 16), Sn1-Lpc (22:4) (No1)
   2.1786e-06 prot_P98198 [extracellular] + pmet_PCHOLN224_HSABCt [cytosol] -> ADP [cytosol] + H+ [cytosol] + Pi [cytosol] + 1-Docosatetraenoylglycerophosphocholine (Delta 7, 10, 13, 16), Sn1-Lpc (22:4) [extracellular]
   Genes: ATP8B2

3172. Transport of 1-Docosatetraenoylglycerophosphocholine (Delta 7, 10, 13, 16), Sn1-Lpc (22:4) (No2)
   2.1786e-06 prot_O60312 [extracellular] + pmet_PCHOLN224_HSABCt [cytosol] -> ADP [cytosol] + H+ [cytosol] + Pi [cytosol] + 1-Docosatetraenoylglycerophosphocholine (Delta 7, 10, 13, 16), Sn1-Lpc (22:4) [extracellular]
   Genes: ATP10A

3173. Transport of 1-Docosapentenoylglycerophosphocholine (Delta 7, 10, 13, 16, 19), Sn1-Lpc (22:5)-W3, Vescicular, EC 3.6.3.44, 3.6.3.1
   1-Docosapentenoylglycerophosphocholine (Delta 7, 10, 13, 16, 19), Sn1-Lpc (22:5)-W3 [extracellular] -> 1-Docosapentenoylglycerophosphocholine (Delta 7, 10, 13, 16, 19), Sn1-Lpc (22:5)-W3 [cytosol]

3174. Transport of 1-Docosapentenoylglycerophosphocholine (Delta 7, 10, 13, 16, 19), Sn1-Lpc (22:5)-W3 (arm)
   ATP + H2O + 1-Docosapentenoylglycerophosphocholine (Delta 7, 10, 13, 16, 19), Sn1-Lpc (22:5)-W3 -> pmet_PCHOLN225_HSABCt  (cytosol)
   Genes: ATP8B2 or ATP10A

3175. Transport of 1-Docosapentenoylglycerophosphocholine (Delta 7, 10, 13, 16, 19), Sn1-Lpc (22:5)-W3 (No1)
   2.1786e-06 prot_P98198 [extracellular] + pmet_PCHOLN225_HSABCt [cytosol] -> ADP [cytosol] + H+ [cytosol] + Pi [cytosol] + 1-Docosapentenoylglycerophosphocholine (Delta 7, 10, 13, 16, 19), Sn1-Lpc (22:5)-W3 [extracellular]
   Genes: ATP8B2

3176. Transport of 1-Docosapentenoylglycerophosphocholine (Delta 7, 10, 13, 16, 19), Sn1-Lpc (22:5)-W3 (No2)
   2.1786e-06 prot_O60312 [extracellular] + pmet_PCHOLN225_HSABCt [cytosol] -> ADP [cytosol] + H+ [cytosol] + Pi [cytosol] + 1-Docosapentenoylglycerophosphocholine (Delta 7, 10, 13, 16, 19), Sn1-Lpc (22:5)-W3 [extracellular]
   Genes: ATP10A

3177. Transport of 1-Docosapentenoylglycerophosphocholine (Delta 4, 7, 10, 13, 16), Sn1-Lpc (22:5)-W6, Vescicular, EC 3.6.3.44, 3.6.3.1
   1-Docosapentenoylglycerophosphocholine (Delta 4, 7, 10, 13, 16), Sn1-Lpc (22:5)-W6 [extracellular] -> 1-Docosapentenoylglycerophosphocholine (Delta 4, 7, 10, 13, 16), Sn1-Lpc (22:5)-W6 [cytosol]

3178. Transport of 1-Docosapentenoylglycerophosphocholine (Delta 4, 7, 10, 13, 16), Sn1-Lpc (22:5)-W6 (arm)
   ATP + H2O + 1-Docosapentenoylglycerophosphocholine (Delta 4, 7, 10, 13, 16), Sn1-Lpc (22:5)-W6 -> pmet_PCHOLN2254_HSABCt  (cytosol)
   Genes: ATP8B2 or ATP10A

3179. Transport of 1-Docosapentenoylglycerophosphocholine (Delta 4, 7, 10, 13, 16), Sn1-Lpc (22:5)-W6 (No1)
   2.1786e-06 prot_P98198 [extracellular] + pmet_PCHOLN2254_HSABCt [cytosol] -> ADP [cytosol] + H+ [cytosol] + Pi [cytosol] + 1-Docosapentenoylglycerophosphocholine (Delta 4, 7, 10, 13, 16), Sn1-Lpc (22:5)-W6 [extracellular]
   Genes: ATP8B2

3180. Transport of 1-Docosapentenoylglycerophosphocholine (Delta 4, 7, 10, 13, 16), Sn1-Lpc (22:5)-W6 (No2)
   2.1786e-06 prot_O60312 [extracellular] + pmet_PCHOLN2254_HSABCt [cytosol] -> ADP [cytosol] + H+ [cytosol] + Pi [cytosol] + 1-Docosapentenoylglycerophosphocholine (Delta 4, 7, 10, 13, 16), Sn1-Lpc (22:5)-W6 [extracellular]
   Genes: ATP10A

3181. Transport of 1-Docosahexenoylglycerophosphocholine (Delta 4, 7, 10, 13, 16, 19), Sn1-Lpc (22:6), Vescicular, EC 3.6.3.44, 3.6.3.1
   1-Docosahexenoylglycerophosphocholine (Delta 4, 7, 10, 13, 16, 19), Sn1-Lpc (22:6) [extracellular] -> 1-Docosahexenoylglycerophosphocholine (Delta 4, 7, 10, 13, 16, 19), Sn1-Lpc (22:6) [cytosol]

3182. Transport of 1-Docosahexenoylglycerophosphocholine (Delta 4, 7, 10, 13, 16, 19), Sn1-Lpc (22:6) (arm)
   ATP + H2O + 1-Docosahexenoylglycerophosphocholine (Delta 4, 7, 10, 13, 16, 19), Sn1-Lpc (22:6) -> pmet_PCHLN225_HSABCt  (cytosol)
   Genes: ATP8B2 or ATP10A

3183. Transport of 1-Docosahexenoylglycerophosphocholine (Delta 4, 7, 10, 13, 16, 19), Sn1-Lpc (22:6) (No1)
   2.1786e-06 prot_P98198 [extracellular] + pmet_PCHLN225_HSABCt [cytosol] -> ADP [cytosol] + H+ [cytosol] + Pi [cytosol] + 1-Docosahexenoylglycerophosphocholine (Delta 4, 7, 10, 13, 16, 19), Sn1-Lpc (22:6) [extracellular]
   Genes: ATP8B2

3184. Transport of 1-Docosahexenoylglycerophosphocholine (Delta 4, 7, 10, 13, 16, 19), Sn1-Lpc (22:6) (No2)
   2.1786e-06 prot_O60312 [extracellular] + pmet_PCHLN225_HSABCt [cytosol] -> ADP [cytosol] + H+ [cytosol] + Pi [cytosol] + 1-Docosahexenoylglycerophosphocholine (Delta 4, 7, 10, 13, 16, 19), Sn1-Lpc (22:6) [extracellular]
   Genes: ATP10A

3185. Transport of 1-Lignocericylglycerophosphocholine (24:0), Lysopc A C24, Vescicular, EC 3.6.3.44, 3.6.3.1
   1-Lignocericylglycerophosphocholine (24:0), Lysopc A C24 [extracellular] -> 1-Lignocericylglycerophosphocholine (24:0), Lysopc A C24 [cytosol]

3186. Transport of 1-Lignocericylglycerophosphocholine (24:0), Lysopc A C24 (arm)
   ATP + H2O + 1-Lignocericylglycerophosphocholine (24:0), Lysopc A C24 -> pmet_PCHOLN264_HSABCt  (cytosol)
   Genes: ATP8B2 or ATP10A

3187. Transport of 1-Lignocericylglycerophosphocholine (24:0), Lysopc A C24 (No1)
   2.1786e-06 prot_P98198 [extracellular] + pmet_PCHOLN264_HSABCt [cytosol] -> ADP [cytosol] + H+ [cytosol] + Pi [cytosol] + 1-Lignocericylglycerophosphocholine (24:0), Lysopc A C24 [extracellular]
   Genes: ATP8B2

3188. Transport of 1-Lignocericylglycerophosphocholine (24:0), Lysopc A C24 (No2)
   2.1786e-06 prot_O60312 [extracellular] + pmet_PCHOLN264_HSABCt [cytosol] -> ADP [cytosol] + H+ [cytosol] + Pi [cytosol] + 1-Lignocericylglycerophosphocholine (24:0), Lysopc A C24 [extracellular]
   Genes: ATP10A

3189. Transport of 1-Oleoylglycerophosphocholine (Delta 9), Vescicular, EC 3.6.3.44, 3.6.3.1
   1-Oleoylglycerophosphocholine (Delta 9) [extracellular] -> 1-Oleoylglycerophosphocholine (Delta 9) [cytosol]

3190. Transport of 1-Oleoylglycerophosphocholine (Delta 9) (arm)
   ATP + H2O + 1-Oleoylglycerophosphocholine (Delta 9) -> pmet_PCHOLOLE_HSABCt  (cytosol)
   Genes: ATP8B2 or ATP10A

3191. Transport of 1-Oleoylglycerophosphocholine (Delta 9) (No1)
   2.1786e-06 prot_P98198 [extracellular] + pmet_PCHOLOLE_HSABCt [cytosol] -> ADP [cytosol] + H+ [cytosol] + Pi [cytosol] + 1-Oleoylglycerophosphocholine (Delta 9) [extracellular]
   Genes: ATP8B2

3192. Transport of 1-Oleoylglycerophosphocholine (Delta 9) (No2)
   2.1786e-06 prot_O60312 [extracellular] + pmet_PCHOLOLE_HSABCt [cytosol] -> ADP [cytosol] + H+ [cytosol] + Pi [cytosol] + 1-Oleoylglycerophosphocholine (Delta 9) [extracellular]
   Genes: ATP10A

3193. Transport of 1-Palmitoylglycerophosphocholine, Vescicular, EC 3.6.3.44, 3.6.3.1
   1-Palmitoylglycerophosphocholine [extracellular] -> 1-Palmitoylglycerophosphocholine [cytosol]

3194. Transport of 1-Palmitoylglycerophosphocholine (arm)
   ATP + H2O + 1-Palmitoylglycerophosphocholine -> pmet_PEPALM_HSASBCt  (cytosol)
   Genes: ATP8B2 or ATP10A

3195. Transport of 1-Palmitoylglycerophosphocholine (No1)
   2.1786e-06 prot_P98198 [extracellular] + pmet_PEPALM_HSASBCt [cytosol] -> ADP [cytosol] + H+ [cytosol] + Pi [cytosol] + 1-Palmitoylglycerophosphocholine [extracellular]
   Genes: ATP8B2

3196. Transport of 1-Palmitoylglycerophosphocholine (No2)
   2.1786e-06 prot_O60312 [extracellular] + pmet_PEPALM_HSASBCt [cytosol] -> ADP [cytosol] + H+ [cytosol] + Pi [cytosol] + 1-Palmitoylglycerophosphocholine [extracellular]
   Genes: ATP10A

3197. Transport of 1-Palmitoleoylglycerophosphocholine (Delta 9), Vescicular, EC 3.6.3.44, 3.6.3.1
   1-Palmitoleoylglycerophosphocholine (Delta 9) [extracellular] -> 1-Palmitoleoylglycerophosphocholine (Delta 9) [cytosol]

3198. Transport of 1-Palmitoleoylglycerophosphocholine (Delta 9) (arm)
   ATP + H2O + 1-Palmitoleoylglycerophosphocholine (Delta 9) -> pmet_PCHOLPALME-HSABCt  (cytosol)
   Genes: ATP8B2 or ATP10A

3199. Transport of 1-Palmitoleoylglycerophosphocholine (Delta 9) (No1)
   2.1786e-06 prot_P98198 [extracellular] + pmet_PCHOLPALME-HSABCt [cytosol] -> ADP [cytosol] + H+ [cytosol] + Pi [cytosol] + 1-Palmitoleoylglycerophosphocholine (Delta 9) [extracellular]
   Genes: ATP8B2

3200. Transport of 1-Palmitoleoylglycerophosphocholine (Delta 9) (No2)
   2.1786e-06 prot_O60312 [extracellular] + pmet_PCHOLPALME-HSABCt [cytosol] -> ADP [cytosol] + H+ [cytosol] + Pi [cytosol] + 1-Palmitoleoylglycerophosphocholine (Delta 9) [extracellular]
   Genes: ATP10A

3201. Transport of 1-Stearoylglycerophosphocholine, Vescicular, EC 3.6.3.44, 3.6.3.1
   1-Stearoylglycerophosphocholine [extracellular] -> 1-Stearoylglycerophosphocholine [cytosol]

3202. Transport of 1-Stearoylglycerophosphocholine (arm)
   ATP + H2O + 1-Stearoylglycerophosphocholine -> pmet_PCHOLSTE_HSABCt  (cytosol)
   Genes: ATP8B2 or ATP10A

3203. Transport of 1-Stearoylglycerophosphocholine (No1)
   2.1786e-06 prot_P98198 [extracellular] + pmet_PCHOLSTE_HSABCt [cytosol] -> ADP [cytosol] + H+ [cytosol] + Pi [cytosol] + 1-Stearoylglycerophosphocholine [extracellular]
   Genes: ATP8B2

3204. Transport of 1-Stearoylglycerophosphocholine (No2)
   2.1786e-06 prot_O60312 [extracellular] + pmet_PCHOLSTE_HSABCt [cytosol] -> ADP [cytosol] + H+ [cytosol] + Pi [cytosol] + 1-Stearoylglycerophosphocholine [extracellular]
   Genes: ATP10A

3205. Transport of 1-Didecanoylglycerophosphoethanolamine (C12:0 Pe), Vescicular, EC 3.6.3.44, 3.6.3.1
   1-Didecanoylglycerophosphoethanolamine (C12:0 Pe) [extracellular] -> 1-Didecanoylglycerophosphoethanolamine (C12:0 Pe) [cytosol]

3206. Transport of 1-Didecanoylglycerophosphoethanolamine (C12:0 Pe) (arm)
   ATP + H2O + 1-Didecanoylglycerophosphoethanolamine (C12:0 Pe) -> pmet_PE12_HSABCt  (cytosol)
   Genes: ATP11A or ATP11C

3207. Transport of 1-Didecanoylglycerophosphoethanolamine (C12:0 Pe) (No1)
   pmet_PE12_HSABCt [cytosol] + 2.1786e-06 prot_P98196 [extracellular] -> ADP [cytosol] + H+ [cytosol] + Pi [cytosol] + 1-Didecanoylglycerophosphoethanolamine (C12:0 Pe) [extracellular]
   Genes: ATP11A

3208. Transport of 1-Didecanoylglycerophosphoethanolamine (C12:0 Pe) (No2)
   pmet_PE12_HSABCt [cytosol] + 2.1786e-06 prot_Q8NB49 [extracellular] -> ADP [cytosol] + H+ [cytosol] + Pi [cytosol] + 1-Didecanoylglycerophosphoethanolamine (C12:0 Pe) [extracellular]
   Genes: ATP11C

3209. Transport of 1-Tridecanoylglycerophosphoethanolamine (C13:0 Pe), Vescicular, EC 3.6.3.44, 3.6.3.1
   1-Tridecanoylglycerophosphoethanolamine (C13:0 Pe) [extracellular] -> 1-Tridecanoylglycerophosphoethanolamine (C13:0 Pe) [cytosol]

3210. Transport of 1-Tridecanoylglycerophosphoethanolamine (C13:0 Pe) (arm)
   ATP + H2O + 1-Tridecanoylglycerophosphoethanolamine (C13:0 Pe) -> pmet_Pe13_HSABCt  (cytosol)
   Genes: ATP11A or ATP11C

3211. Transport of 1-Tridecanoylglycerophosphoethanolamine (C13:0 Pe) (No1)
   2.1786e-06 prot_P98196 [extracellular] + pmet_Pe13_HSABCt [cytosol] -> ADP [cytosol] + H+ [cytosol] + Pi [cytosol] + 1-Tridecanoylglycerophosphoethanolamine (C13:0 Pe) [extracellular]
   Genes: ATP11A

3212. Transport of 1-Tridecanoylglycerophosphoethanolamine (C13:0 Pe) (No2)
   2.1786e-06 prot_Q8NB49 [extracellular] + pmet_Pe13_HSABCt [cytosol] -> ADP [cytosol] + H+ [cytosol] + Pi [cytosol] + 1-Tridecanoylglycerophosphoethanolamine (C13:0 Pe) [extracellular]
   Genes: ATP11C

3213. Transport of 1-Myristoylglycerophosphoethanolamine (C14:0 Pe), Vescicular, EC 3.6.3.44, 3.6.3.1
   1-Myristoylglycerophosphoethanolamine (C14:0 Pe) [extracellular] -> 1-Myristoylglycerophosphoethanolamine (C14:0 Pe) [cytosol]

3214. Transport of 1-Myristoylglycerophosphoethanolamine (C14:0 Pe) (arm)
   ATP + H2O + 1-Myristoylglycerophosphoethanolamine (C14:0 Pe) -> pmet_PE14_HSABCt  (cytosol)
   Genes: ATP11A or ATP11C

3215. Transport of 1-Myristoylglycerophosphoethanolamine (C14:0 Pe) (No1)
   2.1786e-06 prot_P98196 [extracellular] + pmet_PE14_HSABCt [cytosol] -> ADP [cytosol] + H+ [cytosol] + Pi [cytosol] + 1-Myristoylglycerophosphoethanolamine (C14:0 Pe) [extracellular]
   Genes: ATP11A

3216. Transport of 1-Myristoylglycerophosphoethanolamine (C14:0 Pe) (No2)
   2.1786e-06 prot_Q8NB49 [extracellular] + pmet_PE14_HSABCt [cytosol] -> ADP [cytosol] + H+ [cytosol] + Pi [cytosol] + 1-Myristoylglycerophosphoethanolamine (C14:0 Pe) [extracellular]
   Genes: ATP11C

3217. Transport of 1-Pentadecanoylglycerophosphoethanolamine (C15:0 Pe), Vescicular, EC 3.6.3.44, 3.6.3.1
   1-Pentadecanoylglycerophosphoethanolamine (C15:0 Pe) [extracellular] -> 1-Pentadecanoylglycerophosphoethanolamine (C15:0 Pe) [cytosol]

3218. Transport of 1-Pentadecanoylglycerophosphoethanolamine (C15:0 Pe) (arm)
   ATP + H2O + 1-Pentadecanoylglycerophosphoethanolamine (C15:0 Pe) -> pmet_PE15_HSABCt  (cytosol)
   Genes: ATP11A or ATP11C

3219. Transport of 1-Pentadecanoylglycerophosphoethanolamine (C15:0 Pe) (No1)
   2.1786e-06 prot_P98196 [extracellular] + pmet_PE15_HSABCt [cytosol] -> ADP [cytosol] + H+ [cytosol] + Pi [cytosol] + 1-Pentadecanoylglycerophosphoethanolamine (C15:0 Pe) [extracellular]
   Genes: ATP11A

3220. Transport of 1-Pentadecanoylglycerophosphoethanolamine (C15:0 Pe) (No2)
   2.1786e-06 prot_Q8NB49 [extracellular] + pmet_PE15_HSABCt [cytosol] -> ADP [cytosol] + H+ [cytosol] + Pi [cytosol] + 1-Pentadecanoylglycerophosphoethanolamine (C15:0 Pe) [extracellular]
   Genes: ATP11C

3221. Transport of 1-Hexadecenoylglycerophosphoethanolamine (C16:1 Pe, Delta 9), Vescicular, EC 3.6.3.44, 3.6.3.1
   1-Hexadecenoylglycerophosphoethanolamine (C16:1 Pe, Delta 9) [extracellular] -> 1-Hexadecenoylglycerophosphoethanolamine (C16:1 Pe, Delta 9) [cytosol]

3222. Transport of 1-Hexadecenoylglycerophosphoethanolamine (C16:1 Pe, Delta 9) (arm)
   ATP + H2O + 1-Hexadecenoylglycerophosphoethanolamine (C16:1 Pe, Delta 9) -> pmet_PE161_HSABCt  (cytosol)
   Genes: ATP11A or ATP11C

3223. Transport of 1-Hexadecenoylglycerophosphoethanolamine (C16:1 Pe, Delta 9) (No1)
   2.1786e-06 prot_P98196 [extracellular] + pmet_PE161_HSABCt [cytosol] -> ADP [cytosol] + H+ [cytosol] + Pi [cytosol] + 1-Hexadecenoylglycerophosphoethanolamine (C16:1 Pe, Delta 9) [extracellular]
   Genes: ATP11A

3224. Transport of 1-Hexadecenoylglycerophosphoethanolamine (C16:1 Pe, Delta 9) (No2)
   2.1786e-06 prot_Q8NB49 [extracellular] + pmet_PE161_HSABCt [cytosol] -> ADP [cytosol] + H+ [cytosol] + Pi [cytosol] + 1-Hexadecenoylglycerophosphoethanolamine (C16:1 Pe, Delta 9) [extracellular]
   Genes: ATP11C

3225. Transport of 1-Heptadecanoylglycerophosphoethanolamine (C17:0 Pe), Vescicular, EC 3.6.3.44, 3.6.3.1
   1-Heptadecanoylglycerophosphoethanolamine (C17:0 Pe) [extracellular] -> 1-Heptadecanoylglycerophosphoethanolamine (C17:0 Pe) [cytosol]

3226. Transport of 1-Heptadecanoylglycerophosphoethanolamine (C17:0 Pe) (arm)
   ATP + H2O + 1-Heptadecanoylglycerophosphoethanolamine (C17:0 Pe) -> pmet_PE17_HSABCt  (cytosol)
   Genes: ATP11A or ATP11C

3227. Transport of 1-Heptadecanoylglycerophosphoethanolamine (C17:0 Pe) (No1)
   2.1786e-06 prot_P98196 [extracellular] + pmet_PE17_HSABCt [cytosol] -> ADP [cytosol] + H+ [cytosol] + Pi [cytosol] + 1-Heptadecanoylglycerophosphoethanolamine (C17:0 Pe) [extracellular]
   Genes: ATP11A

3228. Transport of 1-Heptadecanoylglycerophosphoethanolamine (C17:0 Pe) (No2)
   2.1786e-06 prot_Q8NB49 [extracellular] + pmet_PE17_HSABCt [cytosol] -> ADP [cytosol] + H+ [cytosol] + Pi [cytosol] + 1-Heptadecanoylglycerophosphoethanolamine (C17:0 Pe) [extracellular]
   Genes: ATP11C

3229. 1-Eicosatrienoylglycerophosphoethanolamine (Delta 11, 14, 17), Lpe (20:3), Vescicular, EC 3.6.3.44, 3.6.3.1
   1-Eicosatrienoylglycerophosphoethanolamine (Delta 11, 14, 17), Lpe (20:3) [extracellular] -> 1-Eicosatrienoylglycerophosphoethanolamine (Delta 11, 14, 17), Lpe (20:3) [cytosol]

3230. 1-Eicosatrienoylglycerophosphoethanolamine (Delta 11, 14, 17), Lpe (20:3) (arm)
   ATP + H2O + 1-Eicosatrienoylglycerophosphoethanolamine (Delta 11, 14, 17), Lpe (20:3) -> pmet_PE203_HSABCt  (cytosol)
   Genes: ATP11A or ATP11C

3231. 1-Eicosatrienoylglycerophosphoethanolamine (Delta 11, 14, 17), Lpe (20:3) (No1)
   2.1786e-06 prot_P98196 [extracellular] + pmet_PE203_HSABCt [cytosol] -> ADP [cytosol] + H+ [cytosol] + Pi [cytosol] + 1-Eicosatrienoylglycerophosphoethanolamine (Delta 11, 14, 17), Lpe (20:3) [extracellular]
   Genes: ATP11A

3232. 1-Eicosatrienoylglycerophosphoethanolamine (Delta 11, 14, 17), Lpe (20:3) (No2)
   2.1786e-06 prot_Q8NB49 [extracellular] + pmet_PE203_HSABCt [cytosol] -> ADP [cytosol] + H+ [cytosol] + Pi [cytosol] + 1-Eicosatrienoylglycerophosphoethanolamine (Delta 11, 14, 17), Lpe (20:3) [extracellular]
   Genes: ATP11C

3233. Transport of 1-Docosahexenoylglyceroethanolamine (Delta 4, 7, 10, 13, 16, 19), Lpe (22:6), Vescicular, EC 3.6.3.44, 3.6.3.1
   1-Docosahexenoylglyceroethanolamine (Delta 4, 7, 10, 13, 16, 19), Lpe (22:6) [extracellular] -> 1-Docosahexenoylglyceroethanolamine (Delta 4, 7, 10, 13, 16, 19), Lpe (22:6) [cytosol]

3234. Transport of 1-Docosahexenoylglyceroethanolamine (Delta 4, 7, 10, 13, 16, 19), Lpe (22:6) (arm)
   ATP + H2O + 1-Docosahexenoylglyceroethanolamine (Delta 4, 7, 10, 13, 16, 19), Lpe (22:6) -> pmet_PE226_HSABCt  (cytosol)
   Genes: ATP11A or ATP11C

3235. Transport of 1-Docosahexenoylglyceroethanolamine (Delta 4, 7, 10, 13, 16, 19), Lpe (22:6) (No1)
   2.1786e-06 prot_P98196 [extracellular] + pmet_PE226_HSABCt [cytosol] -> ADP [cytosol] + H+ [cytosol] + Pi [cytosol] + 1-Docosahexenoylglyceroethanolamine (Delta 4, 7, 10, 13, 16, 19), Lpe (22:6) [extracellular]
   Genes: ATP11A

3236. Transport of 1-Docosahexenoylglyceroethanolamine (Delta 4, 7, 10, 13, 16, 19), Lpe (22:6) (No2)
   2.1786e-06 prot_Q8NB49 [extracellular] + pmet_PE226_HSABCt [cytosol] -> ADP [cytosol] + H+ [cytosol] + Pi [cytosol] + 1-Docosahexenoylglyceroethanolamine (Delta 4, 7, 10, 13, 16, 19), Lpe (22:6) [extracellular]
   Genes: ATP11C

3237. Transport of 2-Linoleoylglycerophosphoethanolamine, Vescicular, EC 3.6.3.44, 3.6.3.1
   2-Linoleoylglycerophosphoethanolamine [extracellular] -> 2-Linoleoylglycerophosphoethanolamine [cytosol]

3238. Transport of 2-Linoleoylglycerophosphoethanolamine (arm)
   ATP + H2O + 2-Linoleoylglycerophosphoethanolamine -> pmet_PE2LINL_HSABCt  (cytosol)
   Genes: ATP11A or ATP11C

3239. Transport of 2-Linoleoylglycerophosphoethanolamine (No1)
   2.1786e-06 prot_P98196 [extracellular] + pmet_PE2LINL_HSABCt [cytosol] -> ADP [cytosol] + H+ [cytosol] + Pi [cytosol] + 2-Linoleoylglycerophosphoethanolamine [extracellular]
   Genes: ATP11A

3240. Transport of 2-Linoleoylglycerophosphoethanolamine (No2)
   2.1786e-06 prot_Q8NB49 [extracellular] + pmet_PE2LINL_HSABCt [cytosol] -> ADP [cytosol] + H+ [cytosol] + Pi [cytosol] + 2-Linoleoylglycerophosphoethanolamine [extracellular]
   Genes: ATP11C

3241. Transport of 1-Arachidonoyl-Sn-Glycero-3-Phosphoethanolamine, Vescicular, EC 3.6.3.44, 3.6.3.1
   1-Arachidonoyl-Sn-Glycero-3-Phosphoethanolamine [extracellular] -> 1-Arachidonoyl-Sn-Glycero-3-Phosphoethanolamine [cytosol]

3242. Transport of 1-Arachidonoyl-Sn-Glycero-3-Phosphoethanolamine (arm)
   ATP + H2O + 1-Arachidonoyl-Sn-Glycero-3-Phosphoethanolamine -> pmet_PEAR_HSABCt  (cytosol)
   Genes: ATP11A or ATP11C

3243. Transport of 1-Arachidonoyl-Sn-Glycero-3-Phosphoethanolamine (No1)
   2.1786e-06 prot_P98196 [extracellular] + pmet_PEAR_HSABCt [cytosol] -> ADP [cytosol] + H+ [cytosol] + Pi [cytosol] + 1-Arachidonoyl-Sn-Glycero-3-Phosphoethanolamine [extracellular]
   Genes: ATP11A

3244. Transport of 1-Arachidonoyl-Sn-Glycero-3-Phosphoethanolamine (No2)
   2.1786e-06 prot_Q8NB49 [extracellular] + pmet_PEAR_HSABCt [cytosol] -> ADP [cytosol] + H+ [cytosol] + Pi [cytosol] + 1-Arachidonoyl-Sn-Glycero-3-Phosphoethanolamine [extracellular]
   Genes: ATP11C

3245. Transport of 1-Dihomo-Linolenoylglycerophosphoethanolamine (20:3, Delta 8, 11, 14), Vescicular, EC 3.6.3.44, 3.6.3.1
   1-Dihomo-Linolenoylglycerophosphoethanolamine (20:3, Delta 8, 11, 14) [extracellular] -> 1-Dihomo-Linolenoylglycerophosphoethanolamine (20:3, Delta 8, 11, 14) [cytosol]

3246. Transport of 1-Dihomo-Linolenoylglycerophosphoethanolamine (20:3, Delta 8, 11, 14) (arm)
   ATP + H2O + 1-Dihomo-Linolenoylglycerophosphoethanolamine (20:3, Delta 8, 11, 14) -> pmet_PEDH203_HSABCt  (cytosol)
   Genes: ATP11A or ATP11C

3247. Transport of 1-Dihomo-Linolenoylglycerophosphoethanolamine (20:3, Delta 8, 11, 14) (No1)
   2.1786e-06 prot_P98196 [extracellular] + pmet_PEDH203_HSABCt [cytosol] -> ADP [cytosol] + H+ [cytosol] + Pi [cytosol] + 1-Dihomo-Linolenoylglycerophosphoethanolamine (20:3, Delta 8, 11, 14) [extracellular]
   Genes: ATP11A

3248. Transport of 1-Dihomo-Linolenoylglycerophosphoethanolamine (20:3, Delta 8, 11, 14) (No2)
   2.1786e-06 prot_Q8NB49 [extracellular] + pmet_PEDH203_HSABCt [cytosol] -> ADP [cytosol] + H+ [cytosol] + Pi [cytosol] + 1-Dihomo-Linolenoylglycerophosphoethanolamine (20:3, Delta 8, 11, 14) [extracellular]
   Genes: ATP11C

3249. Transport of 1-Linoleoylglycerophosphoethanolamine (Delta 9, 12), Vescicular, EC 3.6.3.44, 3.6.3.1
   1-Linoleoylglycerophosphoethanolamine (Delta 9,12) [extracellular] -> 1-Linoleoylglycerophosphoethanolamine (Delta 9,12) [cytosol]

3250. Transport of 1-Linoleoylglycerophosphoethanolamine (Delta 9, 12) (arm)
   ATP + H2O + 1-Linoleoylglycerophosphoethanolamine (Delta 9,12) -> pmet_PELINL_HSABCt  (cytosol)
   Genes: ATP11A or ATP11C

3251. Transport of 1-Linoleoylglycerophosphoethanolamine (Delta 9, 12) (No1)
   2.1786e-06 prot_P98196 [extracellular] + pmet_PELINL_HSABCt [cytosol] -> ADP [cytosol] + H+ [cytosol] + Pi [cytosol] + 1-Linoleoylglycerophosphoethanolamine (Delta 9,12) [extracellular]
   Genes: ATP11A

3252. Transport of 1-Linoleoylglycerophosphoethanolamine (Delta 9, 12) (No2)
   2.1786e-06 prot_Q8NB49 [extracellular] + pmet_PELINL_HSABCt [cytosol] -> ADP [cytosol] + H+ [cytosol] + Pi [cytosol] + 1-Linoleoylglycerophosphoethanolamine (Delta 9,12) [extracellular]
   Genes: ATP11C

3253. Transport of 1-Oleoylglycerophosphoethanolamine (Delta 9), Vescicular, EC 3.6.3.1
   1-Oleoylglycerophosphoethanolamine (Delta 9) [extracellular] -> 1-Oleoylglycerophosphoethanolamine (Delta 9) [cytosol]

3254. Transport of 1-Oleoylglycerophosphoethanolamine (Delta 9) (arm)
   ATP + H2O + 1-Oleoylglycerophosphoethanolamine (Delta 9) -> pmet_PEOLE_HSABCt  (cytosol)
   Genes: ATP11A or ATP11C

3255. Transport of 1-Oleoylglycerophosphoethanolamine (Delta 9) (No1)
   2.1786e-06 prot_P98196 [extracellular] + pmet_PEOLE_HSABCt [cytosol] -> ADP [cytosol] + H+ [cytosol] + Pi [cytosol] + 1-Oleoylglycerophosphoethanolamine (Delta 9) [extracellular]
   Genes: ATP11A

3256. Transport of 1-Oleoylglycerophosphoethanolamine (Delta 9) (No2)
   2.1786e-06 prot_Q8NB49 [extracellular] + pmet_PEOLE_HSABCt [cytosol] -> ADP [cytosol] + H+ [cytosol] + Pi [cytosol] + 1-Oleoylglycerophosphoethanolamine (Delta 9) [extracellular]
   Genes: ATP11C

3257. Transport of 1-Palmitoylglycerophosphoethanolamine, Vescicular, EC 3.6.3.1
   1-Palmitoylglycerophosphoethanolamine [extracellular] -> 1-Palmitoylglycerophosphoethanolamine [cytosol]

3258. Transport of 1-Palmitoylglycerophosphoethanolamine (arm)
   ATP + H2O + 1-Palmitoylglycerophosphoethanolamine -> pmet_PELPALM_HSABCt  (cytosol)
   Genes: ATP11A or ATP11C

3259. Transport of 1-Palmitoylglycerophosphoethanolamine (No1)
   2.1786e-06 prot_P98196 [extracellular] + pmet_PELPALM_HSABCt [cytosol] -> ADP [cytosol] + H+ [cytosol] + Pi [cytosol] + 1-Palmitoylglycerophosphoethanolamine [extracellular]
   Genes: ATP11A

3260. Transport of 1-Palmitoylglycerophosphoethanolamine (No2)
   2.1786e-06 prot_Q8NB49 [extracellular] + pmet_PELPALM_HSABCt [cytosol] -> ADP [cytosol] + H+ [cytosol] + Pi [cytosol] + 1-Palmitoylglycerophosphoethanolamine [extracellular]
   Genes: ATP11C

3261. Transport of 1-Stearoylglycerophosphoethanolamine, Vescicular, EC 3.6.3.1
   1-Stearoylglycerophosphoethanolamine [extracellular] -> 1-Stearoylglycerophosphoethanolamine [cytosol]

3262. Transport of 1-Stearoylglycerophosphoethanolamine (arm)
   ATP + H2O + 1-Stearoylglycerophosphoethanolamine -> pmet_PESTE_HSABCt  (cytosol)
   Genes: ATP11A or ATP11C

3263. Transport of 1-Stearoylglycerophosphoethanolamine (No1)
   2.1786e-06 prot_P98196 [extracellular] + pmet_PESTE_HSABCt [cytosol] -> ADP [cytosol] + H+ [cytosol] + Pi [cytosol] + 1-Stearoylglycerophosphoethanolamine [extracellular]
   Genes: ATP11A

3264. Transport of 1-Stearoylglycerophosphoethanolamine (No2)
   2.1786e-06 prot_Q8NB49 [extracellular] + pmet_PESTE_HSABCt [cytosol] -> ADP [cytosol] + H+ [cytosol] + Pi [cytosol] + 1-Stearoylglycerophosphoethanolamine [extracellular]
   Genes: ATP11C

3265. Transport of Sphingomyelin (D18:0/24:1), Active Transport, EC 3.6.3.44
   ATP [cytosol] + H2O [cytosol] + Sm (D18:0/24:1), Sphingomyelin [cytosol] -> ADP [cytosol] + H+ [cytosol] + Pi [cytosol] + Sm (D18:0/24:1), Sphingomyelin [extracellular]
   Genes: ABCC1

3266. Transport of Sphingomyelin (D18:0/24:1) Vescicular Transport, EC 3.6.3.1
   Sm (D18:0/24:1), Sphingomyelin [extracellular] -> Sm (D18:0/24:1), Sphingomyelin [cytosol]

3267. Transport of Sphingomyelin (D18:1/14:0), Active Transport, EC 3.6.3.44
   ATP [cytosol] + H2O [cytosol] + Sm (D18:1/14:0), Sphingomyelin [cytosol] -> ADP [cytosol] + H+ [cytosol] + Pi [cytosol] + Sm (D18:1/14:0), Sphingomyelin [extracellular]
   Genes: ABCC1

3268. Transport of Sphingomyelin (D18:1/14:0), Vescicular Transport, EC 3.6.3.1
   Sm (D18:1/14:0), Sphingomyelin [extracellular] -> Sm (D18:1/14:0), Sphingomyelin [cytosol]

3269. Transport of Sphingomyelin (D18:1/15:0), Active Transport, EC 3.6.3.44
   ATP [cytosol] + H2O [cytosol] + Sm (D18:1/15:0), Sphingomyelin [cytosol] -> ADP [cytosol] + H+ [cytosol] + Pi [cytosol] + Sm (D18:1/15:0), Sphingomyelin [extracellular]
   Genes: ABCC1

3270. Transport of Sphingomyelin (D18:1/15:0), Vescicular Transport, EC 3.6.3.1
   Sm (D18:1/15:0), Sphingomyelin [extracellular] -> Sm (D18:1/15:0), Sphingomyelin [cytosol]

3271. Transport of Sphingomyelin (D18:1/16:0), Active Transport, EC 3.6.3.44
   ATP [cytosol] + H2O [cytosol] + Sm (D18:1/16:0), Sphingomyelin [cytosol] -> ADP [cytosol] + H+ [cytosol] + Pi [cytosol] + Sm (D18:1/16:0), Sphingomyelin [extracellular]
   Genes: ABCC1

3272. Transport of Sphingomyelin (D18:1/16:0), Vescicular Transport, EC 3.6.3.1
   Sm (D18:1/16:0), Sphingomyelin [extracellular] -> Sm (D18:1/16:0), Sphingomyelin [cytosol]

3273. Transport of Sphingomyelin (D18:1/16:1), Active Transport, EC 3.6.3.44
   ATP [cytosol] + H2O [cytosol] + Sm (D18:1/16:1), Sphingomyelin [cytosol] -> ADP [cytosol] + H+ [cytosol] + Pi [cytosol] + Sm (D18:1/16:1), Sphingomyelin [extracellular]
   Genes: ABCC1

3274. Transport of Sphingomyelin (D18:1/16:1), Vescicular Transport, EC 3.6.3.1
   Sm (D18:1/16:1), Sphingomyelin [extracellular] -> Sm (D18:1/16:1), Sphingomyelin [cytosol]

3275. Transport of Sphingomyelin (D18:1/17:0), Active, EC 3.6.3.44
   ATP [cytosol] + H2O [cytosol] + Sm (D18:1/17:0), Sphingomyelin [cytosol] -> ADP [cytosol] + H+ [cytosol] + Pi [cytosol] + Sm (D18:1/17:0), Sphingomyelin [extracellular]
   Genes: ABCC1

3276. Transport of Sphingomyelin (D18:1/17:0), Vescicular, EC 3.6.3.1
   Sm (D18:1/17:0), Sphingomyelin [extracellular] -> Sm (D18:1/17:0), Sphingomyelin [cytosol]

3277. Transport of Sphingomyelin (D18:1/18:0), Active, EC 3.6.3.44
   ATP [cytosol] + H2O [cytosol] + Sm (D18:1/18:0), Sphingomyelin [cytosol] -> ADP [cytosol] + H+ [cytosol] + Pi [cytosol] + Sm (D18:1/18:0), Sphingomyelin [extracellular]
   Genes: ABCC1

3278. Transport of Sphingomyelin (D18:1/18:0), Vescicular
   Sm (D18:1/18:0), Sphingomyelin [extracellular] -> Sm (D18:1/18:0), Sphingomyelin [cytosol]

3279. Transport of Sphingomyelin (D18:1/18:1), Active, EC 3.6.3.44
   ATP [cytosol] + H2O [cytosol] + Sm (D18:1/18:1), Sphingomyelin [cytosol] -> ADP [cytosol] + H+ [cytosol] + Pi [cytosol] + Sm (D18:1/18:1), Sphingomyelin [extracellular]
   Genes: ABCC1

3280. Transport of Sphingomyelin (D18:1/18:1), Vescicular
   Sm (D18:1/18:1), Sphingomyelin [extracellular] -> Sm (D18:1/18:1), Sphingomyelin [cytosol]

3281. Transport of Sphingomyelin (D18:1/20:0), Active, EC 3.6.3.44
   ATP [cytosol] + H2O [cytosol] + Sm (D18:1/20:0), Sphingomyelin [cytosol] -> ADP [cytosol] + H+ [cytosol] + Pi [cytosol] + Sm (D18:1/20:0), Sphingomyelin [extracellular]
   Genes: ABCC1

3282. Transport of Sphingomyelin (D18:1/20:0), Vescicular
   Sm (D18:1/20:0), Sphingomyelin [extracellular] -> Sm (D18:1/20:0), Sphingomyelin [cytosol]

3283. Transport of Sphingomyelin (D18:1/20:1), Active, EC 3.6.3.44
   ATP [cytosol] + H2O [cytosol] + Sm (D18:1/20:1), Sphingomyelin [cytosol] -> ADP [cytosol] + H+ [cytosol] + Pi [cytosol] + Sm (D18:1/20:1), Sphingomyelin [extracellular]
   Genes: ABCC1

3284. Transport of Sphingomyelin (D18:1/20:1), Vescicular
   Sm (D18:1/20:1), Sphingomyelin [extracellular] -> Sm (D18:1/20:1), Sphingomyelin [cytosol]

3285. Transport of Sphingomyelin (D18:1/21:0), Active, EC 3.6.3.44
   ATP [cytosol] + H2O [cytosol] + Sm (D18:1/21:0), Sphingomyelin [cytosol] -> ADP [cytosol] + H+ [cytosol] + Pi [cytosol] + Sm (D18:1/21:0), Sphingomyelin [extracellular]
   Genes: ABCC1

3286. Transport of Sphingomyelin (D18:1/21:0), Vescicular
   Sm (D18:1/21:0), Sphingomyelin [extracellular] -> Sm (D18:1/21:0), Sphingomyelin [cytosol]

3287. Transport of Sphingomyelin (D18:1/22:0), Active Transport, EC 3.6.3.44
   ATP [cytosol] + H2O [cytosol] + Sm (D18:1/22:0), Sphingomyelin [cytosol] -> ADP [cytosol] + H+ [cytosol] + Pi [cytosol] + Sm (D18:1/22:0), Sphingomyelin [extracellular]
   Genes: ABCC1

3288. Transport of Sphingomyelin (D18:1/22:0), Vescicular Transport
   Sm (D18:1/22:0), Sphingomyelin [extracellular] -> Sm (D18:1/22:0), Sphingomyelin [cytosol]

3289. Transport of Sphingomyelin (D18:1/22:1), Active, EC 3.6.3.44
   ATP [cytosol] + H2O [cytosol] + Sm (D18:1/22:1), Sphingomyelin [cytosol] -> ADP [cytosol] + H+ [cytosol] + Pi [cytosol] + Sm (D18:1/22:1), Sphingomyelin [extracellular]
   Genes: ABCC1

3290. Transport of Sphingomyelin (D18:1/22:1), Vescicular
   Sm (D18:1/22:1), Sphingomyelin [extracellular] -> Sm (D18:1/22:1), Sphingomyelin [cytosol]

3291. Transport of Sphingomyelin (D18:1/23:0), Active, EC 3.6.3.44
   ATP [cytosol] + H2O [cytosol] + Sm (D18:1/23:0), Sphingomyelin [cytosol] -> ADP [cytosol] + H+ [cytosol] + Pi [cytosol] + Sm (D18:1/23:0), Sphingomyelin [extracellular]
   Genes: ABCC1

3292. Transport of Sphingomyelin (D18:1/23:0), Vescicular
   Sm (D18:1/23:0), Sphingomyelin [extracellular] -> Sm (D18:1/23:0), Sphingomyelin [cytosol]

3293. Transport of Sphingomyelin (D18:0/24:0), Active Transport, EC 3.6.3.44
   ATP [cytosol] + H2O [cytosol] + Sm (D18:0/24:0), Sphingomyelin [cytosol] -> ADP [cytosol] + H+ [cytosol] + Pi [cytosol] + Sm (D18:0/24:0), Sphingomyelin [extracellular]
   Genes: ABCC1

3294. Transport of Sphingomyelin (D18:0/24:0), Vescicular Transport
   Sm (D18:0/24:0), Sphingomyelin [extracellular] -> Sm (D18:0/24:0), Sphingomyelin [cytosol]

3295. Transport of Sphingomyelin (D18:0/25:0), Active Transport, EC 3.6.3.44
   ATP [cytosol] + H2O [cytosol] + Sm (D18:0/25:0), Sphingomyelin [cytosol] -> ADP [cytosol] + H+ [cytosol] + Pi [cytosol] + Sm (D18:0/25:0), Sphingomyelin [extracellular]
   Genes: ABCC1

3296. Transport of Sphingomyelin (D18:0/25:0), Vescicular Transport
   Sm (D18:0/25:0), Sphingomyelin [extracellular] -> Sm (D18:0/25:0), Sphingomyelin [cytosol]

3297. Transport by Glut-5 Transporter into Extracellular Space
   D-glucarate [extracellular] -> D-glucarate [cytosol]
   Genes: SLC2A5

3298. Transport by Glut-5 Transporter into Extracellular Space (reversible)
   D-glucarate [cytosol] -> D-glucarate [extracellular]
   Genes: SLC2A5

3299. 2-Hydroxyphenylacetate Proton Symport, Cytosol, EC 3.6.3.44
   2-hydroxyphenylacetate [cytosol] + H+ [cytosol] -> H+ [extracellular] + 2-hydroxyphenylacetate [extracellular]
   Genes: SLC16A1

3300. 2-Hydroxyphenylacetate Proton Symport, Cytosol (reversible), EC 3.6.3.44
   H+ [extracellular] + 2-hydroxyphenylacetate [extracellular] -> 2-hydroxyphenylacetate [cytosol] + H+ [cytosol]
   Genes: SLC16A1

3301. Tyraminium Proton Symport, Cytosol, EC 3.6.3.44
   H+ [cytosol] + tyramine [cytosol] -> H+ [extracellular] + tyramine [extracellular]
   Genes: SLC29A4

3302. Tyraminium Proton Symport, Cytosol (reversible), EC 3.6.3.44
   H+ [extracellular] + tyramine [extracellular] -> H+ [cytosol] + tyramine [cytosol]
   Genes: SLC29A4

3303. Tryptaminium Transport, Cytosol
   H+ [cytosol] + tryptamine [cytosol] -> H+ [extracellular] + tryptamine [extracellular]
   Genes: SLC29A4

3304. Tryptaminium Transport, Cytosol (reversible)
   H+ [extracellular] + tryptamine [extracellular] -> H+ [cytosol] + tryptamine [cytosol]
   Genes: SLC29A4

3305. Transport by Pmat Transporter into Extracellular Space, EC 3.6.3.44
   H+ [cytosol] + N-methylsalsolinol [cytosol] -> H+ [extracellular] + N-methylsalsolinol [extracellular]
   Genes: SLC29A4

3306. Transport by Pmat Transporter into Extracellular Space (reversible), EC 3.6.3.44
   H+ [extracellular] + N-methylsalsolinol [extracellular] -> H+ [cytosol] + N-methylsalsolinol [cytosol]
   Genes: SLC29A4

3307. Transport by Ent1/Ent2 into Extracellular Space
   quinonoid dihydrobiopterin [extracellular] -> quinonoid dihydrobiopterin [cytosol]
   Genes: SLC29A1 or SLC29A2

3308. Transport by Ent1/Ent2 into Extracellular Space (reversible)
   quinonoid dihydrobiopterin [cytosol] -> quinonoid dihydrobiopterin [extracellular]
   Genes: SLC29A1 or SLC29A2

3309. Transport of Succinic Semialdehyde, Mitochondrial
   succinate semialdehyde [mitochondria] -> succinate semialdehyde [cytosol]

3310. Transport of Succinic Semialdehyde, Extracellular Space, EC 3.1.2.2
   succinate semialdehyde [cytosol] -> succinate semialdehyde [extracellular]

3311. Transport of Succinic Semialdehyde, Extracellular Space (reversible), EC 3.1.2.2
   succinate semialdehyde [extracellular] -> succinate semialdehyde [cytosol]

3312. Transport of Succinic Semialdehyde, Mitochondrial (reversible)
   succinate semialdehyde [cytosol] -> succinate semialdehyde [mitochondria]

3313. Transport of Cocaine
   cocaine [extracellular] -> cocaine [cytosol]

3314. Transport of Cocaine, Endoplasmic Reticulum
   cocaine [cytosol] -> cocaine [endoplasmic reticulum]

3315. Transport of Cocaine, Endoplasmic Reticulum (reversible)
   cocaine [endoplasmic reticulum] -> cocaine [cytosol]

3316. Transport of Cocaine (reversible)
   cocaine [cytosol] -> cocaine [extracellular]

3317. Transport of Gd1B
   GD1b [cytosol] -> GD1b [lysosome]

3318. Transport of Gd1B  (reversible)
   GD1b [lysosome] -> GD1b [cytosol]

3319. Fatty Acid Intracellular Transport
   oleoyl-CoA [cytosol] -> oleoyl-CoA [peroxisome]

3320. Fatty Acid Intracellular Transport (reversible)
   oleoyl-CoA [peroxisome] -> oleoyl-CoA [cytosol]

3321. HMR_2514
   (4Z,7Z,10Z,13Z,16Z,19Z)-docosahexaenoyl-CoA [cytosol] -> (4Z,7Z,10Z,13Z,16Z,19Z)-docosahexaenoyl-CoA [peroxisome]

3322. (reversible)
   (4Z,7Z,10Z,13Z,16Z,19Z)-docosahexaenoyl-CoA [peroxisome] -> (4Z,7Z,10Z,13Z,16Z,19Z)-docosahexaenoyl-CoA [cytosol]

Subsystem: Transport reactions